Propanoate metabolism in Desulfitobacterium dichloroeliminans (strain LMG P-21439 / DCA1)
Subsystem of Path2Models BMID000000142243, a genome-scale metabolic model of Desulfitobacterium dichloroeliminans (strain LMG P-21439 / DCA1). It holds 9 reactions and 16 genes.
The model assigns no subsystems; reactions are grouped by the KEGG pathway of their KEGG reaction, so a group may be only a fragment of its pathway. Arrows are two-way because the pipeline did not curate directions.

1. Acetyl-CoA:acetyl-CoA C-acetyltransferase, EC 2.3.1.16, 2.3.1.9
   CoA + acetoacetyl-CoA(4-) <-> 2 acetyl-CoA(4-)  (intracellular)
   Genes: Desdi_1975 or Desdi_2706 or Desdi_2710 or Desdi_3432

2. Acetyl-CoA:carbon-dioxide ligase (ADP-forming), EC 6.4.1.2
   H(+) + malonyl-CoA(5-) + ADP + phosphate <-> acetyl-CoA(4-) + ATP + bicarbonate  (intracellular)
   Genes: Desdi_1595 or Desdi_1596 or Desdi_2432

3. ATP:propanoate adenylyltransferase, EC 2.8.3.1, 6.2.1.1, 6.2.1.17
   H(+) + ATP + propionate <-> diphosphate(3-) + propanoyl-AMP(1-)  (intracellular)
   Genes: Desdi_0481

4. Propionyladenylate:CoA propionyltransferase, EC 6.2.1.1, 6.2.1.17
   H(+) + AMP + propionyl-CoA(4-) <-> CoA + propanoyl-AMP(1-)  (intracellular)
   Genes: Desdi_0481

5. ATP:propanoate phosphotransferase, EC 2.7.2.1, 2.7.2.15
   ATP + propionate <-> propanoyl phosphate + ADP  (intracellular)
   Genes: Desdi_2713

6. propanoyl-CoA:phosphate propanoyltransferase, EC 2.3.1.8, 2.3.1.n10
   CoA + propanoyl phosphate <-> propionyl-CoA(4-) + phosphate  (intracellular)
   Genes: Desdi_2779

7. 2-oxobutanoate:ferredoxin 2-oxidoreductase (CoA-propanoylating), EC 1.2.7.1, 1.2.7.2
   2 H(+) + CO(2) + 2 reduced ferredoxin + propionyl-CoA(4-) <-> CoA + 2-oxobutanoate + 2 oxidized ferredoxin  (intracellular)
   Genes: Desdi_1802 or Desdi_1803 or Desdi_1804 or Desdi_1805

8. Succinate:CoA ligase (ADP-forming), EC 6.2.1.4, 6.2.1.5
   ADP + phosphate + succinyl-CoA(5-) <-> CoA + succinate(2-) + ATP  (intracellular)
   Genes: Desdi_2156 or Desdi_2158

9. Succinate:CoA ligase (GDP-forming), EC 6.2.1.4
   H(+) + CoA + succinate(2-) + GTP <-> GDP(2-) + phosphate + succinyl-CoA(5-)  (intracellular)
   Genes: Desdi_2156 or Desdi_2158